KBase model GCF_001007935.1: genome-scale metabolic model of Nitrosomonas communis

The model has 999 reactions, 965 metabolites and 626 genes. Metabolites by compartment: cytosol 899, extracellular space 66.
The model file names no subsystems; reactions are grouped by the subsystem or pathway that their identifiers have in BiGG, VMH, KEGG or MetaCyc, so a group may be only a fragment of its pathway.

Subsystems (reactions, genes):
- Reactions with no subsystem: 216, 180
- Exchange and demand reactions: 69, 0
- Glycerophospholipid metabolism: 63, 15
- Purine metabolism: 38, 31
- Transport: 36, 18
- Fatty acid biosynthesis: 29, 18
- Porphyrin and chlorophyll metabolism: 28, 21
- Pyrimidine metabolism: 27, 26
- Glycine, serine and threonine metabolism: 22, 27
- Transport, Inner Membrane: 21, 8
- Arginine and proline metabolism: 19, 15
- Phenylalanine, tyrosine and tryptophan biosynthesis: 19, 18
- Glycolysis / Gluconeogenesis: 18, 19
- Lipopolysaccharide biosynthesis: 18, 3
- Fatty acid elongation: 17, 3
- Cysteine and methionine metabolism: 14, 13
- Alanine, aspartate and glutamate metabolism: 14, 13
- Ubiquinone and other terpenoid-quinone biosynthesis: 14, 10
- Folate biosynthesis: 13, 11
- Terpenoid backbone biosynthesis: 12, 9
- Pentose phosphate pathway: 12, 13
- Citrate cycle (TCA cycle): 11, 11
- Pantothenate and CoA biosynthesis: 11, 9
- Histidine metabolism: 11, 14
- Oxidative Phosphorylation: 10, 14
- Nicotinate and nicotinamide metabolism: 10, 11
- Lipopolysaccharide Biosynthesis / Recycling: 10, 0
- Riboflavin metabolism: 9, 5
- Amino sugar and nucleotide sugar metabolism: 9, 9
- One carbon pool by folate: 8, 6
- Valine, leucine and isoleucine biosynthesis: 8, 7
- Lysine biosynthesis: 8, 6
- Glyoxylate and dicarboxylate metabolism: 8, 10
- Peptidoglycan biosynthesis: 7, 4
- Inorganic Ion Transport and Metabolism: 7, 17
- Valine, leucine and isoleucine degradation: 7, 4
- Streptomycin biosynthesis: 6, 8
- Vitamin B6 metabolism: 6, 5
- Thiamine metabolism: 6, 5
- Starch and sucrose metabolism: 6, 8
- Pyruvate metabolism: 6, 6
- Fructose and mannose metabolism: 5, 5
- Carbon fixation in photosynthetic organisms: 5, 10
- Glutathione metabolism: 4, 5
- Cofactor and Prosthetic Group Biosynthesis: 4, 8
- Alternate Carbon Metabolism: 4, 5
- Propanoate metabolism: 4, 2
- Lysine degradation: 3, 2
- Fatty Acid Degradation: 3, 3
- Sulfur metabolism: 3, 4
- D-Alanine metabolism: 3, 2
- beta-Alanine metabolism: 3, 2
- Benzoate degradation: 3, 3
- Biotin metabolism: 3, 3
- Cysteine Metabolism: 2, 3
- Methane metabolism: 2, 3
- glycerol-3-phosphate to cytochrome bo oxidase electron transfer: 2, 1
- Nitrogen metabolism: 2, 3
- Transport, Vacuolar: 2, 1
- Inositol phosphate metabolism: 2, 2
- Galactose metabolism: 2, 3
- superpathway of chorismate metabolism: 2, 1
- Citric Acid Cycle: 2, 4
- D-Glutamine and D-glutamate metabolism: 2, 2
- Phenylalanine metabolism: 2, 3
- adenosylcobalamin biosynthesis II (aerobic): 2, 1
- aerobic respiration I (cytochrome c): 2, 5
- Glycerolipid metabolism: 2, 2
- long-chain fatty acid activation: 2, 7
- Valine, leucine, and isoleucine metabolism: 2, 1
- Lipid A-core biosynthesis (E. coli K-12): 2, 0
- (aminomethyl)phosphonate degradation: 1, 1
- Tyrosine metabolism: 1, 1
- Taurine and hypotaurine metabolism: 1, 1
- Purine and Pyrimidine Biosynthesis: 1, 1
- Teichoic acid biosynthesis: 1, 1
- superpathway of phospholipid biosynthesis I (bacteria): 1, 2
- Peptidoglycan Metabolism: 1, 1
- Pentose and glucuronate interconversions: 1, 1
- superoxide radicals degradation: 1, 1
- Oxidoreduction of electron transfer metabolites: 1, 24
- rubber biosynthesis: 1, 2
- heterolactic fermentation: 1, 1
- ATP biosynthesis: 1, 7
- Butanoate metabolism: 1, 7
- ophiobolin F biosynthesis: 1, 1
- enterobacterial common antigen biosynthesis: 1, 1
- Quinone Biosynthesis: 1, 1
- Carbon fixation pathways in prokaryotes: 1, 4
- superpathway of cytosolic glycolysis (plants), pyruvate dehydrogenase and TCA cycle: 1, 3
- Channel-type facilitator: 1, 4
- Nucleotide Metabolism: 1, 1
- Aminobenzoate degradation: 1, 5
- superpathway of histidine, purine, and pyrimidine biosynthesis: 1, 1
- Transport, Outer Membrane Porin: 1, 1
- sedoheptulose bisphosphate bypass: 1, 1
- pentose phosphate pathway (oxidative branch) I: 1, 2
- Fatty acid activation: 1, 7
- Lipids: 1, 0
- L-leucine degradation I: 1, 0
- Transport, extracellular: 1, 0
- Threonine and Lysine Metabolism: 1, 0
- L-lysine biosynthesis I: 1, 0
- superpathway of (Kdo)2-lipid A biosynthesis: 1, 0
- Fatty acid synthesis: 1, 0
- L-isoleucine degradation I: 1, 0

Biomass reaction GramNegativeBiomass auto biomass: 35.5403 H2O + 40.1102 ATP + 0.00309647 NAD + 0.00309647 NADP + 0.00309647 CoA + 0.00309647 FAD + 0.00309647 Pyridoxal phosphate + 0.00309647 S-Adenosyl-L-methionine + 0.219088 L-Glutamate + 0.00309647 Heme + 0.00309647 Mn2+ + 0.50987 Glycine + 0.00309647 Zn2+ + 0.427934 L-Alanine + 0.135407 GTP + 0.285438 L-Lysine + 0.200831 L-Aspartate + 0.00309647 GSH + 0.00309647 Sulfate + 0.246697 L-Arginine + 0.0841036 CTP + 0.219088 L-Glutamine + 0.179456 L-Serine + 0.00309647 TPP + 0.00309647 Cu2+ + 0.127801 L-Methionine + 0.0908319 UTP + 0.00309647 Ca2+ + 0.0472019 L-Tryptophan + 0.154519 L-Phenylalanine + 0.120677 L-Tyrosine + 0.0761465 L-Cysteine + 0.00309647 Tetrahydrofolate + 0.00309647 Cl- + 0.375389 L-Leucine + 0.0177198 dATP + 0.00309647 Putrescine + 0.0792636 L-Histidine + 0.184355 L-Proline + 0.200831 L-Asparagine + 0.00309647 Co2+ + 0.352233 L-Valine + 0.211073 L-Threonine + 0.00309647 Calomide + 0.00309647 10-Formyltetrahydrofolate + 0.00309647 K+ + 0.00309647 Riboflavin + 0.0143233 dGTP + 0.00309647 Mg + 0.00309647 Spermidine + 0.241799 L-Isoleucine + 0.00309647 5-Methyltetrahydrofolate + 0.0143233 dCTP + 0.0177198 TTP + 0.00309647 Siroheme + 0.0250106 Bactoprenyl diphosphate + 0.00309647 Fe2+ + 0.00309647 fe3 + 0.00309647 ACP + 0.00309647 2-Demethylmenaquinone 8 + 0.0250106 core oligosaccharide lipid A + 0.00309647 Menaquinone 8 + 0.010648 phosphatidylethanolamine dioctadecanoyl + 0.010648 Phosphatidylglycerol dioctadecanoyl + 0.00309647 Ubiquinone-8 + 0.0250106 Peptidoglycan polymer (n subunits) + 0.010648 Diisoheptadecanoylphosphatidylethanolamine + 0.010648 Dianteisoheptadecanoylphosphatidylethanolamine + 0.010648 Diisoheptadecanoylphosphatidylglycerol + 0.010648 Dianteisoheptadecanoylphosphatidylglycerol + 0.010648 Stearoylcardiolipin (B. subtilis) + 0.010648 Isoheptadecanoylcardiolipin (B. subtilis) + 0.010648 Anteisoheptadecanoylcardiolipin (B. subtilis) + Protein biosynthesis + DNA replication + RNA transcription => 40 ADP + 39.9969 Phosphate + 0.484604 PPi + 40 H+ + 0.00309647 Dimethylbenzimidazole + 0.00309647 Cobinamide + Biomass + 0.00309647 apo-ACP + 0.0250106 Peptidoglycan polymer (n-1 subunits)